A KEGG organism pathway
Organism: Alteromonas stellipolaris LMG 21856 (Prokaryotes > Bacteria > other Gammaproteobacteria > Alteromonas)
Derived from the reference map by orthology, which does not show that the pathway is active here.

Reaction sequence 1:
1. 3-Phospho-D-glycerate => 3-Phosphonooxypyruvate. 3-Phospho-D-glycerate + NAD+ <=> 3-Phosphonooxypyruvate + NADH + H+ (R01513, EC 1.1.1.95). Catalysed by D-3-phosphoglycerate dehydrogenase / 2-oxoglutarate reductase: AOR13_462.
2. 3-Phosphonooxypyruvate => O-Phospho-L-serine. O-Phospho-L-serine + 2-Oxoglutarate <=> 3-Phosphonooxypyruvate + L-Glutamate (R04173, EC 2.6.1.52). Catalysed by phosphoserine aminotransferase: AOR13_1611.
3. O-Phospho-L-serine => L-Serine. O-Phospho-L-serine + H2O <=> L-Serine + Orthophosphate (R00582, EC 3.1.3.3). Catalysed by phosphoserine phosphatase: AOR13_865.

Reaction sequence 2 (genes listed for only part of it):
1. Glycine => L-Serine. 5,10-Methylenetetrahydrofolate + Glycine + H2O <=> Tetrahydrofolate + L-Serine (R00945, EC 2.1.2.1). Catalysed by glycine hydroxymethyltransferase: AOR13_3417, AOR13_871.
2. L-Serine => Hydroxypyruvate. L-Serine + Glyoxylate <=> Hydroxypyruvate + Glycine (R00588, EC 2.6.1.45). Catalysed by alanine-glyoxylate transaminase / serine-glyoxylate transaminase / serine-pyruvate transaminase: AOR13_1500.
3. Hydroxypyruvate => D-Glycerate. D-Glycerate + NAD+ <=> Hydroxypyruvate + NADH + H+ (R01388, EC 1.1.1.29). Catalysed by glycerate dehydrogenase: AOR13_3580.
4. D-Glycerate => 2-Phospho-D-glycerate. D-Glycerate + ATP <=> 2-Phospho-D-glycerate + ADP (R08572, EC 2.7.1.165). Catalysed by glycerate 2-kinase: AOR13_329.
5. 2-Phospho-D-glycerate <=> Phosphoenolpyruvate. 2-Phospho-D-glycerate <=> Phosphoenolpyruvate + H2O (R00658, EC 4.2.1.11). Catalysed by enolase 1/2/3: AOR13_2603.
6. Phosphoenolpyruvate => Oxaloacetate. Orthophosphate + Oxaloacetate <=> H2O + Phosphoenolpyruvate + CO2 (R00345, EC 4.1.1.31). Catalysed by phosphoenolpyruvate carboxylase: AOR13_49.
7. Oxaloacetate => (S)-Malate. (S)-Malate + NAD+ <=> Oxaloacetate + NADH + H+ (R00342, EC 1.1.1.37). Catalysed by malate dehydrogenase: AOR13_46.
8. (S)-Malate => L-Malyl-CoA. Reaction R01256. No gene is listed for this step.
9. L-Malyl-CoA => Glyoxylate. Reaction R00473. No gene is listed for this step.
10. Glyoxylate => Glycine. Reaction R00588 (AOR13_1500), as in step 2 of reaction sequence 2.

Reaction sequence 3:
1. 5-Amino-6-(1-D-ribitylamino)uracil => 5-Amino-5-(4-hydroxybenzyl)-6-(D-ribitylimino)-5,6-dihydrouracil. 5-Amino-6-(1-D-ribitylamino)uracil + L-Tyrosine + S-Adenosyl-L-methionine <=> 5-Amino-5-(4-hydroxybenzyl)-6-(D-ribitylimino)-5,6-dihydrouracil + Iminoglycine + L-Methionine + 5'-Deoxyadenosine (R12161, EC 2.5.1.147). Catalysed by FO synthase: AOR13_3368, AOR13_3369.
2. 5-Amino-5-(4-hydroxybenzyl)-6-(D-ribitylimino)-5,6-dihydrouracil => 7,8-Didemethyl-8-hydroxy-5-deazariboflavin. 5-Amino-5-(4-hydroxybenzyl)-6-(D-ribitylimino)-5,6-dihydrouracil + S-Adenosyl-L-methionine <=> 7,8-Didemethyl-8-hydroxy-5-deazariboflavin + Ammonia + L-Methionine + 5'-Deoxyadenosine (R12162, EC 4.3.1.32). Catalysed by FO synthase: AOR13_3368, AOR13_3369.
3. New starting compound: (2S)-2-Phospholactate => (2S)-Lactyl-2-diphospho-5'-guanosine. (2S)-2-Phospholactate + GTP <=> (2S)-Lactyl-2-diphospho-5'-guanosine + Diphosphate (R09397, EC 2.7.7.68). Catalysed by 2-phospho-L-lactate/phosphoenolpyruvate guanylyltransferase: AOR13_3371.
4. (2S)-Lactyl-2-diphospho-5'-guanosine + 7,8-Didemethyl-8-hydroxy-5-deazariboflavin => Coenzyme F420-0. 7,8-Didemethyl-8-hydroxy-5-deazariboflavin + (2S)-Lactyl-2-diphospho-5'-guanosine <=> Coenzyme F420-0 + GMP (R09398, EC 2.7.8.28). Catalysed by LPPG:FO 2-phospho-L-lactate transferase: AOR13_3370.
5. Coenzyme F420-0 => Coenzyme F420-1. Coenzyme F420-0 + GTP + L-Glutamate <=> Coenzyme F420-1 + GDP + Orthophosphate (R09399, EC 6.3.2.31). Catalysed by coenzyme F420-0:L-glutamate ligase / coenzyme F420-1:gamma-L-glutamate ligase: AOR13_3372.
6. Coenzyme F420-1 => Coenzyme F420. Coenzyme F420-1 + GTP + L-Glutamate <=> Coenzyme F420 + GDP + Orthophosphate (R09400, EC 6.3.2.34). Catalysed by coenzyme F420-0:L-glutamate ligase / coenzyme F420-1:gamma-L-glutamate ligase: AOR13_3372.

Further reactions:
* Acetate <=> Acetyl phosphate. ATP + Acetate <=> ADP + Acetyl phosphate (R00315, EC 2.7.2.1). Catalysed by acetate kinase: AOR13_2077.
* Acetyl phosphate <=> Acetyl-CoA. Acetyl-CoA + Orthophosphate <=> CoA + Acetyl phosphate (R00230, EC 2.3.1.8). Catalysed by phosphate acetyltransferase: AOR13_2076.
* Acetate <=> Acetyl-CoA. ATP + Acetate + CoA <=> AMP + Diphosphate + Acetyl-CoA (R00235, EC 6.2.1.1). Catalysed by acetyl-CoA synthetase: AOR13_20.
* (2R)-3-Sulfolactate => 3-Sulfopyruvate. (2R)-3-Sulfolactate + NAD+ <=> 3-Sulfopyruvate + NADH + H+ (R07136, EC 1.1.1.37). Catalysed by malate dehydrogenase: AOR13_46.
* Glycerone phosphate <=> D-Fructose 1,6-bisphosphate. D-Fructose 1,6-bisphosphate <=> Glycerone phosphate + D-Glyceraldehyde 3-phosphate (R01068, EC 4.1.2.13). Catalysed by fructose-bisphosphate aldolase, class I: AOR13_2694.
* D-Fructose 1,6-bisphosphate => D-Fructose 6-phosphate. D-Fructose 1,6-bisphosphate + H2O <=> D-Fructose 6-phosphate + Orthophosphate (R00762, EC 3.1.3.11). Catalysed by fructose-1,6-bisphosphatase I: AOR13_3295.
* D-Fructose 6-phosphate => D-Fructose 1,6-bisphosphate. ATP + D-Fructose 6-phosphate <=> ADP + D-Fructose 1,6-bisphosphate (R00756, EC 2.7.1.11). Catalysed by 6-phosphofructokinase 1: AOR13_1455.
* L-Serine => 5,10-Methylenetetrahydromethanopterin. L-Serine + 5,6,7,8-Tetrahydromethanopterin <=> 5,10-Methylenetetrahydromethanopterin + Glycine + H2O (R09099, EC 2.1.2.1). Catalysed by glycine hydroxymethyltransferase: AOR13_3417, AOR13_871.
* 2-Phospho-D-glycerate <=> 3-Phospho-D-glycerate (R01518, EC 5.4.2.11). Catalysed by 2,3-bisphosphoglycerate-dependent phosphoglycerate mutase: AOR13_3167.
* Phosphoenolpyruvate => Enolpyruvoyl-2-diphospho-5'-guanosine. Phosphoenolpyruvate + GTP <=> Enolpyruvoyl-2-diphospho-5'-guanosine + Diphosphate (R12646, EC 2.7.7.105). Catalysed by 2-phospho-L-lactate/phosphoenolpyruvate guanylyltransferase: AOR13_3371.
* Enolpyruvoyl-2-diphospho-5'-guanosine + 7,8-Didemethyl-8-hydroxy-5-deazariboflavin => Dehydro coenzyme F420-0. Enolpyruvoyl-2-diphospho-5'-guanosine + 7,8-Didemethyl-8-hydroxy-5-deazariboflavin <=> GMP + Dehydro coenzyme F420-0 (R12648, EC 2.7.8.28). Catalysed by LPPG:FO 2-phospho-L-lactate transferase: AOR13_3370.
* Pyruvate => Phosphoenolpyruvate. ATP + Pyruvate + H2O <=> AMP + Phosphoenolpyruvate + Orthophosphate (R00199, EC 2.7.9.2). Catalysed by pyruvate, water dikinase: AOR13_1830.
* S-(Hydroxymethyl)glutathione => S-Formylglutathione. S-(Hydroxymethyl)glutathione + NAD+ <=> S-Formylglutathione + NADH + H+ (R06983, EC 1.1.1.284). Catalysed by S-(hydroxymethyl)glutathione dehydrogenase / alcohol dehydrogenase: AOR13_374.
* S-Formylglutathione => Formate. S-Formylglutathione + H2O <=> Formate + Glutathione (R00527, EC 3.1.2.12). Catalysed by S-formylglutathione hydrolase: AOR13_104.

The pathway described above: Methane metabolism - Alteromonas stellipolaris LMG 21856
KEGG pathway asp00680
Class: Metabolism > Energy metabolism

Modules complete in this genome:
* Serine biosynthesis, glycerate-3P => serine (M00020)
